# De Novo Triacylglycerol Biosynthesis TG(i-24:0/i-17:0/i-20:0) (SMP0043144, PW044048)

Organism: Homo sapiens
Category: Metabolic

## Summary
A triglyceride (TG, triacylglycerol, TAG, or triacylglyceride) is an ester derived from glycerol and three fatty acids. Triglycerides are the main constituents of body fat in humans and other animals, as well as vegetable fat. They are also present in the blood to enable the bidirectional transference of adipose fat and blood glucose from the liver, and are a major component of human skin oils. (Wikipedia) De novo biosynthesis of triglycerides is also known as the phosphatidic acid pathway, and it is mainly associated with the liver and adipose tissue. All membrane-localized enzymes are coloured dark green in the image. First, dihydroxyacetone phosphate (or glycerone phosphate) from glycolysis is used by the cytosolic enzyme glycerol-3-phosphate dehydrogenase [NAD(+)] to synthesize sn-glycerol 3-phosphate. Second, the mitochondrial outer membrane enzyme glycerol-3-phosphate acyltransferase esterifies an acyl-group to the sn-1 position of sn-glycerol 3-phosphate to form 1-acyl-sn-glycerol 3-phosphate (lysophosphatidic acid or LPA). The next three steps are localized to the endoplasmic reticulum membrane. The enzyme 1-acyl-sn-glycerol-3-phosphate acyltransferase converts LPA into phosphatidic acid (1,2-diacyl-sn-glycerol 3-phosphate) by esterifying an acyl-group to the sn-2 position of the glycerol backbone. Next, magnesium-dependent phosphatidate phosphatase catalyzes the conversion of phosphatidic acid into diacylglycerol. Last, the enzyme diacylglycerol O-acyltransferase synthesizes triacylglycerol from diacylglycerol and a fatty acyl-CoA.

## Reactions
1. NADH + Dihydroxyacetone phosphate + Hydrogen Ion => NAD + Glycerol 3-phosphate; enzyme: Glycerol-3-phosphate dehydrogenase [NAD(+)], cytoplasmic (GPD1)
2. Isotetracosanoyl-CoA + Glycerol 3-phosphate => Coenzyme A + LPA(i-24:0/0:0); enzyme: Glycerol-3-phosphate acyltransferase 1, mitochondrial (GPAM)
3. Isoheptadecanoyl-CoA + LPA(i-24:0/0:0) => Coenzyme A + PA(i-24:0/i-17:0); enzyme: 1-acyl-sn-glycerol-3-phosphate acyltransferase alpha (AGPAT1)
4. Water + PA(i-24:0/i-17:0) => DG(i-24:0/i-17:0/0:0) + Phosphate; enzyme: Phosphatidate phosphatase LPIN1 (LPIN1)
5. DG(i-24:0/i-17:0/0:0) + Isoeicosanoyl-CoA => Coenzyme A + TG(i-24:0/i-17:0/i-20:0); enzyme: Diacylglycerol O-acyltransferase 1 (DGAT1)

## Linked pathways
Glycolysis via Dihydroxyacetone phosphate

## Proteins
Glycerol-3-phosphate acyltransferase 1, mitochondrial (GPAM, Q9HCL2); Glycerol-3-phosphate dehydrogenase [NAD(+)], cytoplasmic (GPD1, P21695); 1-acyl-sn-glycerol-3-phosphate acyltransferase alpha (AGPAT1, Q99943); Diacylglycerol O-acyltransferase 1 (DGAT1, O75907); Phosphatidate phosphatase LPIN1 (LPIN1, Q14693)

## Metabolites
Coenzyme A; DG(i-24:0/i-17:0/0:0); Dihydroxyacetone phosphate; Glycerol 3-phosphate; Hydrogen Ion; Isoeicosanoyl-CoA; Isoheptadecanoyl-CoA; Isotetracosanoyl-CoA; LPA(i-24:0/0:0); NAD; NADH; PA(i-24:0/i-17:0); Phosphate; TG(i-24:0/i-17:0/i-20:0); Water

## References
PMID 18238778, PMID 21873652, PMID 16214399, PMID 8944226, PMID 24549054, PMID 7772607, PMID 14702039, PMID 17974005